One subsystem of P3_A11 (Mvgnu/glyclact), a genome-scale metabolic model of an organism or community that the file does not name: 3 reactions and 1 gene.
The model file names no subsystems; reactions are grouped by the subsystem or pathway that their identifiers have in BiGG, VMH, KEGG or MetaCyc, so a group may be only a fragment of its pathway.

1. Quinate dehydrogenase  pyrroloquinoline quinone, EC 1.1.5.8, 1.1.99.25
   Pyrroloquinoline-quinone + Quinate <=> 3-Dehydroquinate + Reduced pyrroloquinoline-quinone  (cytosol)
   Genes: BMIGEFGA_01947
   KEGG R01873; MetaNetX MNXR103395

2. QSDH
   Pyrroloquinoline-quinone + Shikimate <=> 3-Dehydroshikimate + Reduced pyrroloquinoline-quinone  (cytosol)
   Genes: BMIGEFGA_01947

3. SKDH_1
   3-Dehydroshikimate + H+ + NADH => NAD+ + Shikimate  (cytosol)

Subsystem: Phenylalanine, tyrosine and tryptophan biosynthesis